One subsystem of Carnobacterium_0 (cgj-tang/MAMBO_MCMC_run), a genome-scale metabolic model of an organism or community that the file does not name: 6 reactions and 4 genes.
The model file names no subsystems; reactions are grouped by the subsystem or pathway that their identifiers have in BiGG, VMH, KEGG or MetaCyc, so a group may be only a fragment of its pathway.

1. Undecaprenyl-diphosphate phosphohydrolase, EC 3.6.1.27
   H2O + Bactoprenyl diphosphate -> Phosphate + H+ + Undecaprenylphosphate  (cytosol_0)
   Genes: kb|g.924.peg.740

2. UDPMurAc(oyl-L-Ala-D-gamma-Glu-L-Lys-D-Ala-D-Ala):undecaprenyl-, EC 2.7.8.13
   Undecaprenylphosphate + UDP-N-acetylmuramoyl-L-alanyl-D-glutamyl-6-carboxy-L-lysyl-D-alanyl- D-alanine <-> UMP + Undecaprenyl-diphospho-N-acetylmuramoyl-L-alanyl-D-glutamyl-meso-2-6-diaminopimeloyl-D-alanyl-D-alanine  (cytosol_0)
   Genes: kb|g.924.peg.858

3. UDPMurAc(oyl-L-Ala-D-gamma-Glu-L-Lys-D-Ala-D-Ala):undecaprenyl-, EC 2.7.8.13
   Undecaprenylphosphate + UDPMurAc(oyl-L-Ala-D-gamma-Glu-L-Lys-D-Ala-D-Ala) <-> UMP + MurAc(oyl-L-Ala-D-gamma-Glu-L-Lys-D-Ala-D-Ala)-diphospho- undecaprenol  (cytosol_0)
   Genes: kb|g.924.peg.858

4. UDP-N-acetylglucosamine-N-acetylmuramyl-(pentapeptide)pyrophosphoryl-undecaprenol N-acetylglucosamine transferase, EC 2.4.1.227
   UDP-N-acetylglucosamine + MurAc(oyl-L-Ala-D-gamma-Glu-L-Lys-D-Ala-D-Ala)-diphospho- undecaprenol <-> UDP + Undecaprenyl-diphospho-N-acetylmuramoyl-(N-acetylglucosamine)-L-alanyl-gamma-D-glutamyl-L-lysyl-D-alanyl-D-alanine  (cytosol_0)
   Genes: kb|g.924.peg.699

5. Undecaprenyl-diphospho-N-acetylmuramoyl-(N-acetylglucosamine)-, EC 6.3.5.-
   ATP + NH3 + Undecaprenyl-diphospho-N-acetylmuramoyl-(N-acetylglucosamine)-L-alanyl-gamma-D-glutamyl-L-lysyl-D-alanyl-D-alanine -> ADP + Phosphate + H+ + Undecaprenyl-diphospho-N-acetylmuramoyl-(N-acetylglucosamine)-L-alanyl-D-isoglutaminyl-L-lysyl-D-alanyl-D-alanine  (cytosol_0)
   Genes: kb|g.924.peg.145

6. UDP-N-acetylglucosamine-N-acetylmuramyl-(pentapeptide)pyrophosphoryl-undecaprenol N-acetylglucosamine transferase, EC 2.4.1.227
   UDP-N-acetylglucosamine + Undecaprenyl-diphospho-N-acetylmuramoyl-L-alanyl-D-glutamyl-meso-2-6-diaminopimeloyl-D-alanyl-D-alanine <-> UDP + Undecaprenyl-diphospho-N-acetylmuramoyl--N-acetylglucosamine-L-ala-D-glu-meso-2-6-diaminopimeloyl-D-ala-D-ala  (cytosol_0)
   Genes: kb|g.924.peg.699

Subsystem: Peptidoglycan biosynthesis